irrev_iPiccel954_patched_WT_Air (pnnl/p_celeri_GEM): Sphingolipid metabolism
Organism: an organism or community that the file does not name
4 reactions and 6 genes.

1. serine_C-palmitoyltransferase, EC 2.3.1.50
   Palmitoyl-CoA (n-C16:0CoA) + L-Serine → 3-Dehydrosphinganine + CO2 + Coenzyme A  (cytosol)
   Genes: (GENE4064613 or GENE4063680) and (GENE4063680 or GENE4064613 or GENE4064098)

2. 3-dehydrosphinganine_reductase, EC 1.1.1.102
   3-Dehydrosphinganine + Nicotinamide adenine dinucleotide phosphate - reduced → Nicotinamide adenine dinucleotide phosphate + Sphinganine  (cytosol)
   Genes: GENE4063653 or GENE4068036

3. sphinganine 1-phosphate aldolase, EC 4.1.2.27
   Sphinganine 1-phosphate → Ethanolamine phosphate + Hexadecanal  (cytosol)
   Genes: GENE4063827

4. sphingosine 1-phosphate aldolase
   Sphingosine 1-phosphate → Ethanolamine phosphate + Hexadecenal  (cytosol)
   Genes: GENE4063827

Genes: GENE4063653, GENE4068036, GENE4064613, GENE4063680, GENE4064098, GENE4063827